Path2Models BMID000000142036: Citrate cycle (TCA cycle)
Organism: Danio rerio
26 reactions and 34 genes.
The model assigns no subsystems; reactions are grouped by the KEGG pathway of their KEGG reaction, so a group may be only a fragment of its pathway. Arrows are two-way because the pipeline did not curate directions.

1. oxalosuccinate carboxy-lyase (2-oxoglutarate-forming), EC 1.1.1.41, 1.1.1.42, 4.1.1.-
   H(+) + oxalatosuccinate(3-) ⇌ CO(2) + 2-oxoglutarate  (intracellular)
   Genes: idh1 or idh2 or idh3a or idh3b or idh3g

2. R00621, EC 1.2.4.2
   2 H(+) + 2-oxoglutarate + Thiamine diphosphate ⇌ CO(2) + 3-Carboxy-1-hydroxypropyl-ThPP  (intracellular)
   Genes: ogdhl or ogdha or ogdhb

3. R03316, EC 1.2.4.2
   [Dihydrolipoyllysine-residue succinyltransferase] S-succinyldihydrolipoyllysine + Thiamine diphosphate ⇌ 3-Carboxy-1-hydroxypropyl-ThPP + Enzyme N6-(lipoyl)lysine  (intracellular)
   Genes: ogdhl or ogdha or ogdhb

4. R03270, EC 1.2.4.1
   H(+) + [Dihydrolipoyllysine-residue acetyltransferase] S-acetyldihydrolipoyllysine + Thiamine diphosphate ⇌ 2-Hydroxyethyl-ThPP + Enzyme N6-(lipoyl)lysine  (intracellular)
   Genes: pdhb or pdha1a or pdha1b

5. pyruvate:thiamin diphosphate acetaldehydetransferase (decarboxylating), EC 1.2.4.1, 2.2.1.6, 4.1.1.1
   H(+) + H(+) + pyruvate + Thiamine diphosphate ⇌ CO(2) + 2-Hydroxyethyl-ThPP  (intracellular)
   Genes: pdhb or pdha1a or pdha1b

6. GTP:oxaloacetate carboxy-lyase (adding GTP;phosphoenolpyruvate-forming), EC 4.1.1.32
   H(+) + oxaloacetate + GTP ⇌ CO(2) + GDP(2-) + phosphoenolpyruvate  (intracellular)
   Genes: pck1 or pck2

7. ITP:oxaloacetate carboxy-lyase (adding ITP; phosphoenolpyruvate-forming), EC 4.1.1.32, 4.1.1.49
   H(+) + CO(2) + phosphoenolpyruvate + IDP ⇌ ITP(3-) + oxaloacetate  (intracellular)
   Genes: pck1 or pck2

8. Succinate:CoA ligase (IDP-forming), EC 6.2.1.4
   H(+) + phosphate + IDP + succinyl-CoA(5-) ⇌ CoA + succinate(2-) + ITP(3-)  (intracellular)
   Genes: suclg2 or sucla2 or suclg1

9. Succinate:CoA ligase (ADP-forming), EC 6.2.1.4, 6.2.1.5
   ADP + phosphate + succinyl-CoA(5-) ⇌ CoA + succinate(2-) + ATP  (intracellular)
   Genes: suclg2 or sucla2 or suclg1

10. Succinate:CoA ligase (GDP-forming), EC 6.2.1.4
   H(+) + CoA + succinate(2-) + GTP ⇌ GDP(2-) + phosphate + succinyl-CoA(5-)  (intracellular)
   Genes: suclg2 or sucla2 or suclg1

11. succinyl-CoA:enzyme N6-(dihydrolipoyl)lysine S-succinyltransferase, EC 2.3.1.61
   dihydrolipoylprotein + succinyl-CoA(5-) ⇌ CoA + [Dihydrolipoyllysine-residue succinyltransferase] S-succinyldihydrolipoyllysine  (intracellular)
   Genes: dlst or dld or ogdhl or ogdha or ogdhb

12. 2-oxoglutarate:ferredoxin oxidoreductase (decarboxylating), EC 1.2.7.3
   2 H(+) + CO(2) + 2 reduced ferredoxin + succinyl-CoA(5-) ⇌ CoA + 2 oxidized ferredoxin + 2-oxoglutarate  (intracellular)
   Genes: dlst or dld or ogdhl or ogdha or ogdhb

13. Isocitrate:NAD+ oxidoreductase (decarboxylating), EC 1.1.1.286, 1.1.1.41
   NAD(+) + isocitrate(3-) ⇌ NADH(2-) + CO(2) + 2-oxoglutarate  (intracellular)
   Genes: idh3a or idh3b or idh3g or idh1 or idh2

14. pyruvate:ferredoxin 2-oxidoreductase (CoA-acetylating), EC 1.2.7.-, 1.2.7.1
   H(+) + CO(2) + reduced ferredoxin + acetyl-CoA(4-) ⇌ CoA + oxidized ferredoxin + pyruvate  (intracellular)
   Genes: dlat or pdhx or dld or pdhb or pdha1a or pdha1b

15. Pyruvate:carbon-dioxide ligase (ADP-forming), EC 6.4.1.1
   pyruvate + ATP + bicarbonate ⇌ H(+) + oxaloacetate + ADP + phosphate  (intracellular)
   Genes: pcxb

16. acetyl-CoA:oxaloacetate C-acetyltransferase [(pro-S)-carboxymethyl-forming, ADP-phosphorylating], EC 2.3.3.8, 4.1.3.6
   CoA + citrate + ATP ⇌ acetyl-CoA(4-) + oxaloacetate + ADP + phosphate  (intracellular)
   Genes: aclya or cs or cs

17. acetyl-CoA:enzyme N6-(dihydrolipoyl)lysine S-acetyltransferase, EC 2.3.1.12
   dihydrolipoylprotein + acetyl-CoA(4-) ⇌ CoA + [Dihydrolipoyllysine-residue acetyltransferase] S-acetyldihydrolipoyllysine  (intracellular)
   Genes: dlat

18. acetyl-CoA:oxaloacetate C-acetyltransferase (thioester-hydrolysing), EC 2.3.3.1, 2.3.3.3, 4.1.3.7
   H2O + acetyl-CoA(4-) + oxaloacetate ⇌ H(+) + CoA + citrate  (intracellular)
   Genes: cs or cs or aclya

19. citrate hydro-lyase (cis-aconitate-forming), EC 4.2.1.3, 4.2.1.4
   H2O + cis-aconitate(3-) ⇌ citrate  (intracellular)
   Genes: aco2 or aco1

20. (S)-malate:NAD+ oxidoreductase, EC 1.1.1.299, 1.1.1.37, 1.1.1.38
   H(+) + NADH(2-) + oxaloacetate ⇌ NAD(+) + (S)-malate  (intracellular)
   Genes: mdh1ab or mdh1aa or mdh2

21. (S)-malate hydro-lyase (fumarate-forming), EC 4.2.1.2
   H2O + fumarate(2-) ⇌ (S)-malate  (intracellular)
   Genes: fh

22. enzyme N6-(dihydrolipoyl)lysine:NAD+ oxidoreductase, EC 1.8.1.4
   H(+) + NADH(2-) + Enzyme N6-(lipoyl)lysine ⇌ dihydrolipoylprotein + NAD(+)  (intracellular)
   Genes: dld or dlst or ogdhl or ogdha or ogdhb

23. ATP:oxaloacetate carboxy-lyase (transphosphorylating;phosphoenolpyruvate-forming), EC 4.1.1.49
   CO(2) + ADP + phosphoenolpyruvate ⇌ ATP + oxaloacetate  (intracellular)
   Genes: pck1 or pck2

24. Succinate:ubiquinone oxidoreductase, EC 1.3.5.1
   succinate(2-) + Ubiquinone ⇌ Ubiquinol + fumarate(2-)  (intracellular)
   Genes: sdha or sdhda or sdhc or sdhdb or sdhb

25. Isocitrate:NADP+ oxidoreductase, EC 1.1.1.42
   H(+) + oxalatosuccinate(3-) + NADPH ⇌ NADP(+) + isocitrate(3-)  (intracellular)
   Genes: idh1 or idh2 or idh3a or idh3b or idh3g

26. isocitrate hydro-lyase (cis-aconitate-forming), EC 4.2.1.3
   H2O + cis-aconitate(3-) ⇌ isocitrate(3-)  (intracellular)
   Genes: aco2 or aco1